Glycine and Serine Metabolism in an organism or community that the file does not name
Subsystem of SRR9275513.asm1 (Gibbons-Lab/2021_microbiome_course_data), a genome-scale metabolic model of an organism or community that the file does not name. It holds 12 reactions and 22 genes.
The model file names no subsystems; reactions are grouped by the subsystem or pathway that their identifiers have in BiGG, VMH, KEGG or MetaCyc, so a group may be only a fragment of its pathway.

reaction | equation | compartment | EC | gene rule | PMID
AHGDx: (S)-alpha-hydroxyglutarate dehydrogenase | (S)-2-Hydroxyglutarate + NAD+ ⇌ 2-Oxoglutarate + H+ + NADH | cytosol | 1.1.1.272, 1.1.1.399 | k141_153_6 | -
GLYCK2: Glycerate kinase | ATP + (R)-Glycerate → D-Glycerate 2-phosphate + ADP + H+ | cytosol | 2.7.1.165, 2.7.1.31 | k141_140_7 | -
HSDxi: Homoserine dehydrogenase  NADH   irreversible | L-Aspartate 4-semialdehyde + H+ + NADH → L-Homoserine + NAD+ | cytosol | 1.1.1.3 | k141_89_15 | -
PGCD: Phosphoglycerate dehydrogenase | 3-Phospho-D-glycerate + NAD+ → 3-Phosphohydroxypyruvate + H+ + NADH | cytosol | 1.1.1.95 | k141_142_15 or k141_153_6 or k141_161_4 or k141_164_4 or k141_21_3 | -
PSERT: Phosphoserine transaminase | 3-Phosphohydroxypyruvate + L-Glutamate → 2-Oxoglutarate + O-Phospho-L-serine | cytosol | 2.6.1.52 | k141_159_41 | -
PSP_L: Phosphoserine phosphatase (L-serine) | H2O + O-Phospho-L-serine → Phosphate + L-Serine | cytosol | 3.1.3.3 | k141_108_60 or k141_27_2 or (k141_145_20 and k141_76_15) | -
GHMT2r: Glycine hydroxymethyltransferase, reversible | L-Serine + 5,6,7,8-Tetrahydrofolate ⇌ Glycine + H2O + 5,10-Methylenetetrahydrofolate | cytosol | 2.1.2.1 | k141_150_11 or k141_79_63 or k141_82_5 | -
SERD_L: L-serine deaminase | L-Serine → Ammonium + Pyruvate | cytosol | 4.3.1.15, 4.3.1.17, 4.3.1.19 | k141_131_10 or k141_149_6 or k141_83_2 or k141_96_6 | -
PSP_Lpp: Phospho-L-serine phosphatase (periplasmic) | H2O + O-Phospho-L-serine → Phosphate + L-Serine | periplasm | 3.1.3.3 | k141_18_26 | -
SARCOX: Sarcosine oxidase | H2O + O2 + Sarcosine → Formaldehyde + Glycine + Hydrogen peroxide | cytosol | 1.5.3.1 | - | -
SERD_D: D-serine deaminase | D-Serine → Ammonium + Pyruvate | cytosol | 4.3.1.18 | k141_96_6 | -
THRD: L-threonine dehydrogenase | NAD+ + L-Threonine → L-2-Amino-3-oxobutanoate + H+ + NADH | cytosol | 1.1.1.103 | k141_51_130 or k141_73_21 | -